One subsystem of iHBEC (MSBIDynamics/HMPV-Host-VBOF), a genome-scale metabolic model of Homo sapiens: 19 reactions and 16 genes.
The model file names no subsystems; reactions are grouped by the subsystem or pathway that their identifiers have in BiGG, VMH, KEGG or MetaCyc, so a group may be only a fragment of its pathway.

1. CTP synthase (glutamine), EC 6.3.4.2
   ATP + L-Glutamine + H2O + UTP -> ADP + CTP + L-Glutamate + 2 H+ + Phosphate  (cytosol)
   Genes: CTPS2 or CTPS2

2. Dihydroorotase, EC 3.5.2.3
   (S)-Dihydroorotate + H2O <-> N-Carbamoyl-L-aspartate + H+  (cytosol)
   Genes: CAD

3. Aspartate carbamoyltransferase, EC 2.1.3.2
   L-Aspartate + Carbamoyl phosphate <-> N-Carbamoyl-L-aspartate + H+ + Phosphate  (cytosol)
   Genes: CAD

4. Orotidine-5'-phosphate decarboxylase, EC 4.1.1.23
   H+ + Orotidine 5'-phosphate -> CO2 + UMP  (cytosol)
   Genes: UMPS

5. Orotate phosphoribosyltransferase, EC 2.4.2.10
   Orotidine 5'-phosphate + Diphosphate <-> Orotate + 5-Phospho-alpha-D-ribose 1-diphosphate  (cytosol)
   Genes: UMPS

6. Glutamine phosphoribosyldiphosphate amidotransferase, EC 2.4.2.14
   L-Glutamine + H2O + 5-Phospho-alpha-D-ribose 1-diphosphate -> L-Glutamate + Diphosphate + 5-Phospho-beta-D-ribosylamine  (cytosol)
   Genes: PPAT

7. Phosphoribosylglycinamide synthase, EC 6.3.4.13
   ATP + Glycine + 5-Phospho-beta-D-ribosylamine <-> ADP + N1-(5-Phospho-D-ribosyl)glycinamide + H+ + Phosphate  (cytosol)
   Genes: GART or GART

8. Phosphoribosylglycinamide formyltransferase, EC 2.1.2.2
   10-Formyltetrahydrofolate + N1-(5-Phospho-D-ribosyl)glycinamide <-> N2-Formyl-N1-(5-phospho-D-ribosyl)glycinamide + H+ + 5,6,7,8-Tetrahydrofolate  (cytosol)
   Genes: GART or GART

9. Phosphoribosylformylglycinamidine synthase, EC 6.3.5.3
   ATP + N2-Formyl-N1-(5-phospho-D-ribosyl)glycinamide + L-Glutamine + H2O -> ADP + 2-(Formamido)-N1-(5-phospho-D-ribosyl)acetamidine + L-Glutamate + H+ + Phosphate  (cytosol)
   Genes: PFAS

10. Phosphoribosylaminoimidazole synthase, EC 6.3.3.1
   ATP + 2-(Formamido)-N1-(5-phospho-D-ribosyl)acetamidine -> ADP + 5-amino-1-(5-phospho-D-ribosyl)imidazole + 2 H+ + Phosphate  (cytosol)
   Genes: GART or GART

11. Phosphoribosylaminoimidazolecarboxamide formyltransferase, EC 2.1.2.3
   10-Formyltetrahydrofolate + 5-Amino-1-(5-Phospho-D-ribosyl)imidazole-4-carboxamide <-> 5-Formamido-1-(5-phospho-D-ribosyl)imidazole-4-carboxamide + 5,6,7,8-Tetrahydrofolate  (cytosol)
   Genes: ATIC

12. IMP cyclohydrolase, EC 2.1.2.3, 3.5.4.10
   H2O + IMP <-> 5-Formamido-1-(5-phospho-D-ribosyl)imidazole-4-carboxamide  (cytosol)
   Genes: ATIC

13. Phosphoribosylaminoimidazolesuccinocarboxamide synthase, EC 6.3.2.6
   5-amino-1-(5-phospho-D-ribosyl)imidazole-4-carboxylate + L-Aspartate + ATP <-> (S)-2-[5-Amino-1-(5-phospho-D-ribosyl)imidazole-4-carboxamido]succinate + ADP + H+ + Phosphate  (cytosol)
   Genes: PAICS

14. Adenylosuccinate lyase, EC 4.3.2.2
   (S)-2-[5-Amino-1-(5-phospho-D-ribosyl)imidazole-4-carboxamido]succinate -> 5-Amino-1-(5-Phospho-D-ribosyl)imidazole-4-carboxamide + Fumarate  (cytosol)
   Genes: ADSL or ADSL

15. Adenylsuccinate lyase, EC 4.3.2.2
   N6-(1,2-Dicarboxyethyl)-AMP -> AMP + Fumarate  (cytosol)
   Genes: ADSL or ADSL

16. Adenylosuccinate synthase, EC 6.3.4.4
   L-Aspartate + GTP + IMP -> N6-(1,2-Dicarboxyethyl)-AMP + GDP + 2 H+ + Phosphate  (cytosol)
   Genes: ADSS1 or ADSS2 or ADSS1

17. GMP reductase, EC 1.7.1.7
   GMP + 2 H+ + NADPH -> IMP + NADP+ + Ammonium  (cytosol)
   Genes: GMPR2 or GMPR2 or GMPR2 or GMPR

18. IMP dehydrogenase, EC 1.1.1.205
   H2O + IMP + NAD+ -> H+ + NADH + Xanthosine 5'-phosphate  (cytosol)
   Genes: IMPDH2 or IMPDH1 or IMPDH1

19. GMP synthase, EC 6.3.5.2
   ATP + L-Glutamine + H2O + Xanthosine 5'-phosphate -> AMP + L-Glutamate + GMP + 2 H+ + Diphosphate  (cytosol)
   Genes: GMPS

Genes: ADSL, ADSS1, ADSS2, ATIC, CTPS2, CAD, GART, GMPR2, GMPR, GMPS, PPAT, IMPDH2, IMPDH1, UMPS, PAICS, PFAS

Subsystem: Purine and Pyrimidine Biosynthesis